# O-Antigen nucleotide sugar biosynthesis - Streptococcus pneumoniae 670-6B (serotype 6B)
KEGG pathway snb00541
Organism: Streptococcus pneumoniae 670-6B (serotype 6B) (Prokaryotes > Bacteria > Bacilli > Streptococcus)
Genes are placed on KEGG's reference pathway by orthology. The organism may not use every step.
Class: Metabolism > Glycan biosynthesis and metabolism

## dTDP-L-Rha biosynthesis, Glc-1P => dTDP-L-Rha (module M00793, complete in this genome)
1. D-Glucose 1-phosphate => dTDP-glucose. dTTP + D-Glucose 1-phosphate <=> Diphosphate + dTDP-glucose (R02328, EC 2.7.7.24). Catalysed by glucose-1-phosphate thymidylyltransferase: rfbA (SP670_0428).
2. dTDP-glucose => dTDP-4-oxo-6-deoxy-D-glucose. dTDP-glucose <=> dTDP-4-oxo-6-deoxy-D-glucose + H2O (R06513, EC 4.2.1.46). Catalysed by dTDP-glucose 4,6-dehydratase: rfbB (SP670_0430).
3. dTDP-4-oxo-6-deoxy-D-glucose <=> dTDP-4-dehydro-beta-L-rhamnose (R06514, EC 5.1.3.13). Catalysed by dTDP-4-dehydrorhamnose 3,5-epimerase: SP670_0429.
4. dTDP-4-dehydro-beta-L-rhamnose => dTDP-L-rhamnose. dTDP-L-rhamnose + NADP+ <=> dTDP-4-dehydro-beta-L-rhamnose + NADPH + H+ (R02777, EC 1.1.1.133). Catalysed by dTDP-4-dehydrorhamnose reductase: rfbD (SP670_0431).

## UDP-D-FucNAc4N biosynthesis, UDP-GlcNAc => UDP-D-FucNAc4N (module M01037, complete in this genome)
1. UDP-N-acetyl-alpha-D-glucosamine => UDP-2-acetamido-4-dehydro-2,6-dideoxyglucose. UDP-N-acetyl-alpha-D-glucosamine <=> UDP-2-acetamido-4-dehydro-2,6-dideoxyglucose + H2O (R10266, EC 4.2.1.135). Catalysed by UDP-N-acetylglucosamine 4,6-dehydratase: SP670_0173.
2. UDP-2-acetamido-4-dehydro-2,6-dideoxyglucose => UDP-2-acetamido-4-amino-2,4,6-trideoxy-D-galactose. UDP-2-acetamido-4-dehydro-2,6-dideoxyglucose + L-Glutamate <=> UDP-2-acetamido-4-amino-2,4,6-trideoxy-D-galactose + 2-Oxoglutarate (R13442, EC 2.6.1.-). Catalysed by UDP-4-amino-4,6-dideoxy-N-acetyl-beta-L-altrosamine / UDP-2-acetamido-4-dehydro-2,6-dideoxyglucose transaminase: SP670_1911.

## Further reactions
- UDP-glucose => UDP-glucuronate. UDP-glucose + H2O + 2 NAD+ <=> UDP-glucuronate + 2 NADH + 2 H+ (R00286, EC 1.1.1.22). Catalysed by UDPglucose 6-dehydrogenase: ugd (SP670_0220).
- N-Acetylneuraminate => N-Acetyl-D-mannosamine. N-Acetylneuraminate <=> N-Acetyl-D-mannosamine + Pyruvate (R01811, EC 4.1.3.3). Catalysed by N-acetylneuraminate lyase: SP670_0947, SP670_1763.
- D-Glucose 1-phosphate <=> UDP-glucose. UTP + D-Glucose 1-phosphate <=> Diphosphate + UDP-glucose (R00289, EC 2.7.7.9). Catalysed by UTP--glucose-1-phosphate uridylyltransferase: galU (SP670_2232).
- N-Acetyl-alpha-D-glucosamine 1-phosphate => UDP-N-acetyl-alpha-D-glucosamine. UTP + N-Acetyl-alpha-D-glucosamine 1-phosphate <=> Diphosphate + UDP-N-acetyl-alpha-D-glucosamine (R00416, EC 2.7.7.23). Catalysed by bifunctional UDP-N-acetylglucosamine pyrophosphorylase / glucosamine-1-phosphate N-acetyltransferase: glmU (SP670_1332).

## Compounds on the reference map, across all species
UDP-glucose; UDP-N-acetyl-alpha-D-glucosamine; GDP-mannose; D-Glucose 1-phosphate; CMP-N-acetylneuraminate; UDP-glucuronate; D-Ribulose 5-phosphate; UDP-N-acetyl-D-galactosamine; N-Acetylneuraminate; D-Mannose 6-phosphate; GDP-L-fucose; CDP-glucose; D-Mannose 1-phosphate; N-Acetyl-D-mannosamine; dTDP-4-dehydro-beta-L-rhamnose; dTDP-glucose; Ferricytochrome b5; Ferrocytochrome b5; D-Arabinose 5-phosphate; UDP-N-acetyl-D-mannosamine; 3-Deoxy-D-manno-octulosonate; CDP-4-dehydro-6-deoxy-D-glucose; GDP-4-dehydro-6-deoxy-D-mannose; CDP-abequose; UDP-L-rhamnose; UDP-L-iduronate; GDP-6-deoxy-D-talose; GDP-6-deoxy-D-mannose; dTDP-6-deoxy-beta-L-talose; dTDP-L-rhamnose; N-Glycoloyl-neuraminate; CDP-3,6-dideoxy-D-glucose; CDP-3,6-dideoxy-D-mannose; CMP-N-glycoloylneuraminate; UDP-4-dehydro-6-deoxy-D-glucose; CMP-3-deoxy-D-manno-octulosonate; N-Acetyl-D-mannosamine 6-phosphate; dTDP-4-amino-4,6-dideoxy-D-glucose; CDP-4-dehydro-3,6-dideoxy-D-glucose; dTDP-4-amino-4,6-dideoxy-D-galactose; 3-Deoxy-D-manno-octulosonate 8-phosphate; N-Acetyl-alpha-D-glucosamine 1-phosphate; UDP-N-acetyl-2-amino-2-deoxy-D-glucuronate; UDP-2-acetamido-4-dehydro-2,6-dideoxyglucose; UDP-2-acetamido-4-amino-2,4,6-trideoxy-alpha-D-glucose; Sedoheptulose 7-phosphate; dTDP-4-acetamido-4,6-dideoxy-D-glucose; UDP-N-acetyl-D-mannosaminouronate; N-Acetylneuraminate 9-phosphate; ADP-D-glycero-beta-D-manno-heptose; ADP-L-glycero-beta-D-manno-heptose; dTDP-D-fucose; D-glycero-beta-D-manno-Heptose 7-phosphate; D-glycero-beta-D-manno-Heptose 1-phosphate; D-glycero-beta-D-manno-Heptose 1,7-bisphosphate; dTDP-4-oxo-6-deoxy-D-glucose; dTDP-3-oxo-6-deoxy-D-glucose; dTDP-3-amino-3,6-dideoxy-D-glucose; UDP-N-acetyl-D-galactosaminuronic acid; UDP-L-Ara4N; UDP-L-Ara4FN; UDP-L-Ara4O; Undecaprenyl phosphate alpha-L-Ara4FN; Undecaprenyl phosphate alpha-L-Ara4N; CDP-4-dehydro-3,6-dideoxy-D-glucose epimer; CDP-ascarylose; UDP-4-keto-rhamnose; UDP-2,3-diacetamido-2,3-dideoxy-alpha-D-glucuronate; UDP-2,3-diacetamido-2,3-dideoxy-alpha-D-mannuronate; UDP-2-acetamido-2,6-dideoxy-beta-L-arabino-hexos-4-ulose; D-glycero-alpha-D-manno-Heptose 7-phosphate; D-glycero-alpha-D-manno-Heptose 1,7-bisphosphate; D-glycero-alpha-D-manno-Heptose 1-phosphate; GDP-D-glycero-alpha-D-manno-heptose; dTDP-3-amino-3,6-dideoxy-alpha-D-galactopyranose; dTDP-3-dehydro-6-deoxy-alpha-D-galactopyranose; UDP-4-amino-4,6-dideoxy-N-acetyl-beta-L-altrosamine; UDP-2,4-bis(acetamido)-2,4,6-trideoxy-beta-L-altropyranose; 2,4-Bis(acetamido)-2,4,6-trideoxy-beta-L-altropyranose; Pseudaminic acid; CMP-pseudaminic acid; dTDP-3-acetamido-3,6-dideoxy-alpha-D-galactopyranose; UDP-N,N'-diacetylbacillosamine; UDP-2-acetamido-3-amino-2,3-dideoxy-alpha-D-glucuronate; UDP-2-acetamido-2-deoxy-alpha-D-ribo-hex-3-uluronate; dTDP-4-acetamido-4,6-dideoxy-alpha-D-galactose; N,N'-Diacetyllegionaminate; CMP-N,N'-diacetyllegionaminate; 2,4-Diacetamido-2,4,6-trideoxy-D-mannopyranose; GDP-4-dehydro-3,6-dideoxy-alpha-D-mannose; GDP-beta-L-colitose; GDP-4-amino-4,6-dideoxy-alpha-D-mannose; GDP-4-acetamido-4,6-dideoxy-alpha-D-mannose; dTDP-alpha-D-fucofuranose; UDP-2-acetamido-2,6-dideoxy-beta-L-talose; UDP-2-acetamido-2,6-dideoxy-beta-L-lyxo-4-hexulose; UDP-N-acetyl-beta-L-fucosamine; 3-Deoxy-D-glycero-D-galacto-non-2-ulopyranosonate; 3-Deoxy-D-glycero-D-galacto-non-2-ulopyranosonate 9-phosphate; CMP-3-deoxy-D-glycero-D-galacto-non-2-ulopyranosonate; UDP-2-acetamido-2-deoxy-alpha-D-galacturonamide; UDP-2,3-dideoxy-2-acetamido-3-acetamidino-alpha-D-mannuronic acid; UDP-2-acetamido-4-(D-alanylamino)-2,4,6-trideoxy-alpha-D-glucopyranose; UDP-2-acetamido-4-(D-alanylamino)-2,4,6-trideoxy-alpha-D-mannopyranose; 2-Acetamido-4-(D-alanylamino)-2,4,6-trideoxy-D-mannopyranose; 5-N-Acetyl-7-N-(D-alanyl)-legionaminic acid; CMP-5-N-acetyl-7-N-(D-alanyl)-legionaminic acid; UDP-2,4-diacetamido-2,4,6-trideoxy-beta-L-idose; UDP-2,4-diacetamido-2,4,6-trideoxy-beta-L-gulose; 2,4-Diacetamido-2,4,6-trideoxy-beta-L-gulose; 5,7-Diacetamido-3,5,7,9-tetradeoxy-L-glycero-D-galacto-non-2-ulosonic acid; CMP-5,7-diacetamido-3,5,7,9-tetradeoxy-L-glycero-D-galacto-non-2-ulosonic acid; dTDP-3-acetamido-3,6-dideoxy-alpha-D-glucose; UDP-2-acetamido-2,6-dideoxy-beta-L-mannose; UDP-2-acetamido-2,6-dideoxy-beta-L-glucose; UDP-2-acetamido-2,6-dideoxy-alpha-D-galactose; UDP-2-acetamido-2,6-dideoxy-alpha-D-glucose; UDP-2,6-dideoxy-2-acetamidino-beta-L-galactose; UDP-4-amino-4,6-dideoxy-N-acetyl-beta-L-idosamine; GDP-N-formyl-alpha-D-perosamine; UDP-2-acetamido-4-amino-2,4,6-trideoxy-D-galactose; UDP-2-acetamido-2-deoxy-L-altruronic acid; UDP-N-acetyl-alpha-D-xylosamine; UDP-yelosamine

## Modules complete in this genome
- dTDP-L-Rha biosynthesis, Glc-1P => dTDP-L-Rha (M00793)
- UDP-D-FucNAc4N biosynthesis, UDP-GlcNAc => UDP-D-FucNAc4N (M01037)

## Related pathways
- Pentose phosphate pathway; Fructose and mannose metabolism; Amino sugar and nucleotide sugar metabolism
